Path2Models BMID000000141719: Galactose metabolism
Organism: Bifidobacterium longum subsp. infantis (strain 157F)
21 reactions and 19 genes.
The model assigns no subsystems; reactions are grouped by the KEGG pathway of their KEGG reaction, so a group may be only a fragment of its pathway. Arrows are two-way because the pipeline did not curate directions.

- alpha-D-glucose 6-phosphate(2-) ⇌ alpha-D-glucose 1-phosphate(2-) in the intracellular. alpha-D-Glucose 1-phosphate 1,6-phosphomutase (EC 5.4.2.10, 5.4.2.2, 5.4.2.5, 5.4.2.6, 5.4.2.8), encoded by BLIF_1702.
- H(+) + diphosphate(3-) + UDP-D-glucose(2-) ⇌ H(+) + UTP (3-) + alpha-D-glucose 1-phosphate(2-) in the intracellular. UTP:alpha-D-glucose-1-phosphate uridylyltransferase (EC 2.7.7.9), encoded by BLIF_1010.
- alpha-D-galactose 1-phosphate(2-) + UDP-D-glucose(2-) ⇌ alpha-D-glucose 1-phosphate(2-) + UDP-alpha-D-galactose in the intracellular. UDP-glucose:alpha-D-galactose-1-phosphate uridylyltransferase (EC 2.7.7.12), encoded by BLIF_0415 or BLIF_1689.
- UDP-D-glucose(2-) ⇌ UDP-alpha-D-galactose in the intracellular. UDP-glucose 4-epimerase (EC 5.1.3.2), encoded by BLIF_1660 or BLIF_1688.
- H(+) + diphosphate(3-) + UDP-alpha-D-galactose ⇌ H(+) + UTP (3-) + alpha-D-galactose 1-phosphate(2-) in the intracellular. UTP:alpha-D-galactose-1-phosphate uridylyltransferase (EC 2.7.7.10), encoded by BLIF_0415 or BLIF_1689.
- H(+) + alpha-D-galactose 1-phosphate(2-) + ADP ⇌ ATP + D-galactopyranose in the intracellular. ATP:D-galactose 1-phosphotransferase (EC 2.7.1.6), encoded by BLIF_0416.
- raffinose + D-galactopyranose ⇌ stachyose + H2O in the intracellular. R03634 (EC 3.2.1.22), encoded by BLIF_1941.
- stachyose + H2O ⇌ beta-D-fructofuranose + manninotriose in the intracellular. Stachyose fructohydrolase (EC 3.2.1.26), encoded by BLIF_1386.
- melibiose + D-galactopyranose ⇌ manninotriose + H2O in the intracellular. R05549 (EC 3.2.1.22), encoded by BLIF_1941.
- sucrose + H2O ⇌ beta-D-fructofuranose + D-glucopyranose in the intracellular. sucrose glucohydrolase (EC 3.2.1.10, 3.2.1.20, 3.2.1.26, 3.2.1.48), encoded by BLIF_0102 or BLIF_1936 or BLIF_1986.
- H2O + raffinose ⇌ melibiose + beta-D-fructofuranose in the intracellular. Raffinose fructohydrolase (EC 3.2.1.26), encoded by BLIF_1386.
- melibiose + H2O ⇌ D-glucopyranose + D-galactopyranose in the intracellular. melibiose galactohydrolase (EC 3.2.1.20, 3.2.1.22), encoded by BLIF_1941.
- H2O + raffinose ⇌ sucrose + D-galactopyranose in the intracellular. Raffinose galactohydrolase (EC 3.2.1.22), encoded by BLIF_1941.
- H2O + 3-beta-D-galactosyl-sn-glycerol ⇌ alditol + D-galactopyranose in the intracellular. Galactosylglycerol galactohydrolase (EC 3.2.1.22), encoded by BLIF_1941.
- H2O + Epimelibiose ⇌ D-mannopyranose + D-galactopyranose in the intracellular. Epimelibiose galactohydrolase (EC 3.2.1.22), encoded by BLIF_1941.
- H2O + 1-O-β-D-glucopyranosyl-D-mannitol ⇌ D-glucitol + D-galactopyranose in the intracellular. Melibiitol galactohydrolase (EC 3.2.1.22), encoded by BLIF_1941.
- H2O + alpha-D-galactosyl-(1->3)-1D-myo-inositol ⇌ myo-inositol + D-galactopyranose in the intracellular. 3-O-alpha-D-Galactosyl-1D-myo-inositol galactohydrolase (EC 3.2.1.22), encoded by BLIF_1941.
- H2O + lactose ⇌ D-galactopyranose + alpha-D-glucose in the intracellular. Lactose galactohydrolase (EC 3.2.1.108, 3.2.1.23), encoded by BLIF_0281 or BLIF_0282 or BLIF_0659.
- H(+) + alpha-D-glucose 6-phosphate(2-) + ADP ⇌ ATP + alpha-D-glucose in the intracellular. ATP:alpha-D-glucose 6-phosphotransferase (EC 2.7.1.1, 2.7.1.2), encoded by BLIF_1641 or BLIF_1447.
- H2O + alpha-D-glucose 6-phosphate(2-) ⇌ phosphate + alpha-D-glucose in the intracellular. alpha-D-Glucose 6-phosphate phosphohydrolase (EC 3.1.3.9), encoded by BLIF_1447 or BLIF_1641.
- H2O + galactan ⇌ galactan + D-galactopyranose in the intracellular. Galactan galactohydrolase (EC 3.2.1.23), encoded by BLIF_0351 or BLIF_0460 or BLIF_0659.

Genes: BLIF_1702, BLIF_1641, BLIF_1447, BLIF_1010, BLIF_1941, BLIF_1386, BLIF_0102, BLIF_1936, BLIF_1986, BLIF_0281, BLIF_0282, BLIF_0659, BLIF_1660, BLIF_1688, BLIF_0415, BLIF_1689, BLIF_0416, BLIF_0351, BLIF_0460